Glycolysis/gluconeogenesis in an organism or community that the file does not name
Subsystem of Vibrionaceae_NWS_MAG_00017_testmultiplegenomes (TheMEMOLab/SalmonMicrobialGenomeAtlas_SMGA), a genome-scale metabolic model of an organism or community that the file does not name. It holds 28 reactions and 31 genes.

- Ethanol + Nicotinamide adenine dinucleotide <-> Acetaldehyde + proton + Nicotinamide adenine dinucleotide - reduced in the cytosol. alcohol dehydrogenase (ethanol) (EC 1.1.1.1, 1.1.1.71), encoded by Vibrionaceae_NWS_MAG_00017__testmultiplegenomes.RAST.CDS.2457 or Vibrionaceae_NWS_MAG_00017__testmultiplegenomes.RAST.CDS.2823 or Vibrionaceae_NWS_MAG_00017__testmultiplegenomes.RAST.CDS.1199 or Vibrionaceae_NWS_MAG_00017__testmultiplegenomes.RAST.CDS.2425 or Vibrionaceae_NWS_MAG_00017__testmultiplegenomes.RAST.CDS.2833.
- Acetaldehyde + Water + Nicotinamide adenine dinucleotide phosphate -> Acetate + 2 proton + Nicotinamide adenine dinucleotide phosphate - reduced in the cytosol. Aldehyde Dehydrogenase (Acetaldehyde, NADP) (EC 1.2.1.-, 1.2.1.4, 1.2.1.5), encoded by Vibrionaceae_NWS_MAG_00017__testmultiplegenomes.RAST.CDS.1541 or (Vibrionaceae_NWS_MAG_00017__testmultiplegenomes.RAST.CDS.865 or Vibrionaceae_NWS_MAG_00017__testmultiplegenomes.RAST.CDS.3037).
- Acetate + ATP + Coenzyme A -> Acetyl-CoA + AMP + Diphosphate in the cytosol. Acetyl Coenzyme A Synthetase (EC 6.2.1.1), encoded by Vibrionaceae_NWS_MAG_00017__testmultiplegenomes.RAST.CDS.2316.
- S-Acetyldihydrolipoamide + Coenzyme A <-> Acetyl-CoA + dihydrolipoamide in the cytosol. pyruvate dehydrogenase (dihydrolipoamide) reversible (EC 2.3.1.12, 2.3.1.168), encoded by Vibrionaceae_NWS_MAG_00017__testmultiplegenomes.RAST.CDS.3002.
- dihydrolipoamide + Nicotinamide adenine dinucleotide -> proton + lipoamide + Nicotinamide adenine dinucleotide - reduced in the cytosol. pyruvate dehydrogenase (dihydrolipoamide dehydrogenase), encoded by Vibrionaceae_NWS_MAG_00017__testmultiplegenomes.RAST.CDS.3001.
- Acetaldehyde + Thiamine diphosphate <-> Hydroxy ethyl Thiamin diphosphate in the cytosol. Thiamin diphosphate carboxylase, encoded by Vibrionaceae_NWS_MAG_00017__testmultiplegenomes.RAST.CDS.1380.
- D-Glycerate 2-phosphate <-> Water + Phosphoenolpyruvate in the cytosol. Enolase (EC 4.2.1.11), encoded by Vibrionaceae_NWS_MAG_00017__testmultiplegenomes.RAST.CDS.1871.
- ADP + proton + Phosphoenolpyruvate -> ATP + Pyruvate in the cytosol. Pyruvate Kinase (EC 2.7.1.40), encoded by Vibrionaceae_NWS_MAG_00017__testmultiplegenomes.RAST.CDS.1587.
- ATP + Water + Pyruvate -> AMP + 2 proton + Phosphoenolpyruvate + hydrogenphosphate in the cytosol. phosphoenolpyruvate synthase (EC 2.7.9.2), encoded by Vibrionaceae_NWS_MAG_00017__testmultiplegenomes.RAST.CDS.1967.
- GDP + proton + Phosphoenolpyruvate -> GTP + Pyruvate in the cytosol. GTP:Pyruvate O2-Phosphotransferase, encoded by Vibrionaceae_NWS_MAG_00017__testmultiplegenomes.RAST.CDS.1587.
- CDP + proton + Phosphoenolpyruvate -> CTP + Pyruvate in the cytosol. CTP:Pyruvate O2-Phosphotransferase, encoded by Vibrionaceae_NWS_MAG_00017__testmultiplegenomes.RAST.CDS.1587.
- proton + Phosphoenolpyruvate + UDP -> Pyruvate + UTP in the cytosol. UTP:Pyruvate O2-Phosphotransferase, encoded by Vibrionaceae_NWS_MAG_00017__testmultiplegenomes.RAST.CDS.1587.
- dADP + proton + Phosphoenolpyruvate -> dATP + Pyruvate in the cytosol. DATP:Pyruvate O2-Phosphotransferase (EC 2.7.1.40), encoded by Vibrionaceae_NWS_MAG_00017__testmultiplegenomes.RAST.CDS.1587.
- dGDP + proton + Phosphoenolpyruvate -> dGTP + Pyruvate in the cytosol. DATP:Pyruvate O2-Phosphotransferase, encoded by Vibrionaceae_NWS_MAG_00017__testmultiplegenomes.RAST.CDS.1587.
- ATP + D-Fructose 1-phosphate -> ADP + D-Fructose 1,6-bisphosphate + proton in the cytosol. fructose-1-phosphate kinase (EC 2.7.1.56), encoded by Vibrionaceae_NWS_MAG_00017__testmultiplegenomes.RAST.CDS.2946.
- D-Fructose 1,6-bisphosphate <-> Dihydroxyacetone phosphate + Glyceraldehyde 3-phosphate in the cytosol. Fructose-Bisphosphate Aldolase (EC 4.1.2.13), encoded by Vibrionaceae_NWS_MAG_00017__testmultiplegenomes.RAST.CDS.1905.
- Dihydroxyacetone phosphate <-> Glyceraldehyde 3-phosphate in the cytosol. Triose-Phosphate Isomerase (EC 5.3.1.1), encoded by Vibrionaceae_NWS_MAG_00017__testmultiplegenomes.RAST.CDS.1314.
- Glyceraldehyde 3-phosphate + Nicotinamide adenine dinucleotide + hydrogenphosphate <-> 3-Phospho-D-glyceroyl phosphate + proton + Nicotinamide adenine dinucleotide - reduced in the cytosol. Glyceraldehyde-3-Phosphate Dehydrogenase (EC 1.2.1.12, 1.2.1.59), encoded by Vibrionaceae_NWS_MAG_00017__testmultiplegenomes.RAST.CDS.821 or Vibrionaceae_NWS_MAG_00017__testmultiplegenomes.RAST.CDS.2763.
- 3-Phospho-D-glyceroyl phosphate + Water -> 3-Phospho-D-glycerate + proton + hydrogenphosphate in the cytosol. Acylphosphatase (EC 3.6.1.7), encoded by Vibrionaceae_NWS_MAG_00017__testmultiplegenomes.RAST.CDS.1866 or Vibrionaceae_NWS_MAG_00017__testmultiplegenomes.RAST.CDS.1292 or Vibrionaceae_NWS_MAG_00017__testmultiplegenomes.RAST.CDS.2437.
- 3-Phospho-D-glycerate + ATP <-> 3-Phospho-D-glyceroyl phosphate + ADP in the cytosol. Phosphoglycerate Kinase (EC 2.7.2.3), encoded by Vibrionaceae_NWS_MAG_00017__testmultiplegenomes.RAST.CDS.1906.
- D-Glycerate 2-phosphate <-> 3-Phospho-D-glycerate in the cytosol. Phosphoglycerate Mutase (EC 5.4.2.1, 5.4.2.11, 5.4.2.12), encoded by Vibrionaceae_NWS_MAG_00017__testmultiplegenomes.RAST.CDS.1264.
- D-Fructose 1,6-bisphosphate + Water -> D-Fructose 6-phosphate + hydrogenphosphate in the cytosol. Fructose-Bisphosphatase (EC 3.1.3.11), encoded by Vibrionaceae_NWS_MAG_00017__testmultiplegenomes.RAST.CDS.2970.
- beta-D-glucose 6-phosphate <-> D-Fructose 6-phosphate in the cytosol. beta-D-Glucose 6-phosphate ketol-isomerase (EC 5.3.1.9), encoded by Vibrionaceae_NWS_MAG_00017__testmultiplegenomes.RAST.CDS.2803.
- ATP + D-Fructose 6-phosphate -> ADP + D-Fructose 1,6-bisphosphate + proton in the cytosol. Phosphofructokinase (EC 2.7.1.11), encoded by Vibrionaceae_NWS_MAG_00017__testmultiplegenomes.RAST.CDS.1315.
- D-Glucose 6-phosphate <-> D-Fructose 6-phosphate in the cytosol. Glucose-6-Phosphate Isomerase (EC 5.3.1.9), encoded by Vibrionaceae_NWS_MAG_00017__testmultiplegenomes.RAST.CDS.2803.
- ATP + D-Glucose 1-phosphate + proton -> ADP alpha-D-glucoside(2-) + Diphosphate in the cytosol. glucose-1-phosphate adenylyltransferase (EC 2.7.7.27), encoded by Vibrionaceae_NWS_MAG_00017__testmultiplegenomes.RAST.CDS.2811.
- ATP + D-Tagatose 6-phosphate -> ADP + proton + D-Tagatose 1,6-biphosphate in the cytosol. Phosphofructokinase (EC 2.7.1.11, 2.7.1.144, 2.7.1.56), encoded by Vibrionaceae_NWS_MAG_00017__testmultiplegenomes.RAST.CDS.1315.
- D-Glucose 1-phosphate <-> D-Glucose 6-phosphate in the cytosol. Phosphoglucomutase (EC 5.4.2.2, 5.4.2.5, 5.4.2.8), encoded by Vibrionaceae_NWS_MAG_00017__testmultiplegenomes.RAST.CDS.2900 or Vibrionaceae_NWS_MAG_00017__testmultiplegenomes.RAST.CDS.2396.